Sphingolipid metabolism in [Eubacterium] ramulus 2 (metagenomic species pangenome msp_0464)
Subsystem of Gut microbiome atlas model msp_0464, a genome-scale metabolic model of [Eubacterium] ramulus 2 (metagenomic species pangenome msp_0464). It holds 5 reactions.
The model file names no subsystems; reactions are grouped by the subsystem or pathway that their identifiers have in BiGG, VMH, KEGG or MetaCyc, so a group may be only a fragment of its pathway.

- H2O + LacCer → beta D-Galactose + Glucocerebroside in the cytosol. beta-D-Galactosyl-1,4-beta-D-glucosylceramide galactohydrolase (EC 3.2.1.23), no gene assigned.
- H2O + Glucocerebroside → D-Glucose + Ceramide in the cytosol. D-Glucosyl-N-acylsphingosine glucohydrolase (EC 3.2.1.45), no gene assigned.
- H2O + GM4 → Neu5Ac + Cerebroside in the cytosol. Acylneuraminyl hydrolase (EC 3.2.1.18), no gene assigned.
- H2O + LacCer → Galactose + Glucocerebroside in the cytosol. beta-D-Galactosyl-1,4-beta-D-glucosylceramide galactohydrolase (EC 3.2.1.23), no gene assigned.
- H2O + Digalactosylceramide → Galactose + Cerebroside in the cytosol. Digalactosylceramide galactohydrolase (EC 3.2.1.22), no gene assigned.